Organism: Homo sapiens
Category: Metabolite Pathway / Metabolic

Description
A triglyceride (TG, triacylglycerol, TAG, or triacylglyceride) is an ester derived from glycerol and three fatty acids. Triglycerides are the main constituents of body fat in humans and other animals, as well as vegetable fat. They are also present in the blood to enable the bidirectional transference of adipose fat and blood glucose from the liver, and are a major component of human skin oils. (Wikipedia) De novo biosynthesis of triglycerides is also known as the phosphatidic acid pathway, and it is mainly associated with the liver and adipose tissue. All membrane-localized enzymes are coloured dark green in the image. First, dihydroxyacetone phosphate (or glycerone phosphate) from glycolysis is used by the cytosolic enzyme glycerol-3-phosphate dehydrogenase [NAD(+)] to synthesize sn-glycerol 3-phosphate. Second, the mitochondrial outer membrane enzyme glycerol-3-phosphate acyltransferase esterifies an acyl-group to the sn-1 position of sn-glycerol 3-phosphate to form 1-acyl-sn-glycerol 3-phosphate (lysophosphatidic acid or LPA). The next three steps are localized to the endoplasmic reticulum membrane. The enzyme 1-acyl-sn-glycerol-3-phosphate acyltransferase converts LPA into phosphatidic acid (1,2-diacyl-sn-glycerol 3-phosphate) by esterifying an acyl-group to the sn-2 position of the glycerol backbone. Next, magnesium-dependent phosphatidate phosphatase catalyzes the conversion of phosphatidic acid into diacylglycerol. Last, the enzyme diacylglycerol O-acyltransferase synthesizes triacylglycerol from diacylglycerol and a fatty acyl-CoA.

Reactions and transport
1. NADH + Dihydroxyacetone phosphate + Hydrogen Ion => NAD + Glycerol 3-phosphate; enzyme: Glycerol-3-phosphate dehydrogenase [NAD(+)], cytoplasmic (GPD1)
2. Gondoyl-CoA + Glycerol 3-phosphate => Coenzyme A + LPA(20:1(11Z)/0:0); enzyme: Glycerol-3-phosphate acyltransferase 1, mitochondrial (GPAM)
3. Docosahexaenoyl-CoA + LPA(20:1(11Z)/0:0) => Coenzyme A + PA(20:1(11Z)/22:6(4Z,7Z,10Z,13Z,16Z,19Z)); enzyme: 1-acyl-sn-glycerol-3-phosphate acyltransferase alpha (AGPAT1)
4. Water + PA(20:1(11Z)/22:6(4Z,7Z,10Z,13Z,16Z,19Z)) => DG(20:1(11Z)/22:6(4Z,7Z,10Z,13Z,16Z,19Z)/0:0) + Phosphate; enzyme: Phosphatidate phosphatase LPIN1 (LPIN1)
5. Linoleoyl-CoA + DG(20:1(11Z)/22:6(4Z,7Z,10Z,13Z,16Z,19Z)/0:0) => Coenzyme A + TG(20:1(11Z)/22:6(4Z,7Z,10Z,13Z,16Z,19Z)/18:2(9Z,12Z)); enzyme: Diacylglycerol O-acyltransferase 1 (DGAT1)

Linked pathways
Glycolysis via Dihydroxyacetone phosphate

Proteins
Glycerol-3-phosphate acyltransferase 1, mitochondrial (GPAM, Q9HCL2); Glycerol-3-phosphate dehydrogenase [NAD(+)], cytoplasmic (GPD1, P21695); 1-acyl-sn-glycerol-3-phosphate acyltransferase alpha (AGPAT1, Q99943); Diacylglycerol O-acyltransferase 1 (DGAT1, O75907); Phosphatidate phosphatase LPIN1 (LPIN1, Q14693)

Metabolites
Coenzyme A; DG(20:1(11Z)/22:6(4Z,7Z,10Z,13Z,16Z,19Z)/0:0); Dihydroxyacetone phosphate; Docosahexaenoyl-CoA; Glycerol 3-phosphate; Gondoyl-CoA; Hydrogen Ion; LPA(20:1(11Z)/0:0); Linoleoyl-CoA; NAD; NADH; PA(20:1(11Z)/22:6(4Z,7Z,10Z,13Z,16Z,19Z)); Phosphate; TG(20:1(11Z)/22:6(4Z,7Z,10Z,13Z,16Z,19Z)/18:2(9Z,12Z)); Water

References
PMID 18238778, PMID 21873652, PMID 16214399, PMID 8944226, PMID 24549054, PMID 7772607, PMID 14702039, PMID 17974005

Pathway: De Novo Triacylglycerol Biosynthesis TG(20:1(11Z)/22:6(4Z,7Z,10Z,13Z,16Z,19Z)/18:2(9Z,12Z)) (SMP0022982, PW023857)